inosine-5'-phosphate biosynthesis II in an organism or community that the file does not name
Subsystem of VYCS01-draft (chinnyy/Gapseq_sponge_MAGs), a genome-scale metabolic model of an organism or community that the file does not name. It holds 3 reactions and 2 genes.

1. N6-(1,2-dicarboxyethyl)AMP AMP-lyase (fumarate-forming), EC 4.3.2.2
   Adenylosuccinate <=> AMP + Fumarate  (cytosol)
   Genes: contig_1_880249_878930

2. 1-(5'-Phosphoribosyl)-5-amino-4-(N-succinocarboxamide)-imidazole AMP-lyase, EC 4.3.2.2
   SAICAR <=> H+ + Fumarate + AICAR  (cytosol)
   Genes: contig_1_880249_878930

3. 1-(5-Phosphoribosyl)-5-amino-4-carboxyimidazole:L-aspartate ligase (ADP-forming), EC 6.3.2.6
   ATP + L-Aspartate + 5'-Phosphoribosyl-4-carboxy-5-aminoimidazole => H+ + ADP + Phosphate + SAICAR  (cytosol)
   Genes: contig_1_1145958_1146761